AGORA 1.03 Escherichia hermannii NBRC 105704: Arginine and proline metabolism
Organism: Escherichia hermannii NBRC 105704
33 reactions and 36 genes.

1. 1-Pyrroline-4-hydroxy-2-carboxylate aminohydrolase (decyclizing) (1P4H2CBXLAH)
   1-Pyrroline-4-hydroxy-2-carboxylate + H2O + H+ <=> 2,5-Dioxopentanoate + Ammonium  (cytosol)
   Genes: g.24323.CDS.2541

2. 5-deoxyadenosine nuclosidase (5DOAN)
   5-Deoxyadenosine + H2O => 5-deoxyribose + Adenine  (cytosol)

3. acetylornithine transaminase (ACOTA), EC 2.6.1.11
   N(2)-acetyl-L-ornithine + 2-Oxoglutarate <=> 2-acetamido-5-oxopentanoate + L-glutamate(1-)  (cytosol)
   Genes: 1115512.3.peg.2480

4. glutamate 5-kinase (GLU5K), EC 2.7.2.11
   ATP + L-glutamate(1-) => ADP + L-Glutamate 5-phosphate  (cytosol)
   Genes: 1115512.3.peg.4015

5. Glutamate-5-semialdehyde dehydrogenase, reversible (G5SDr)
   L-Glutamate 5-phosphate + H+ + NADPH <=> L-Glutamate 5-semialdehyde + NADP+ + phosphate  (cytosol)
   Genes: 1115512.3.peg.4016

6. ornithine transacetylase (ORNTAC), EC 2.3.1.35
   N(2)-acetyl-L-ornithine + L-glutamate(1-) <=> N-acetyl-L-glutamate(2-) + Ornithine  (cytosol)
   Genes: 1115512.3.peg.2206 or 1115512.3.peg.2366 or 1115512.3.peg.2796

7. acetylglutamate kinase (ACGK), EC 2.7.2.8
   N-acetyl-L-glutamate(2-) + ATP => N-acetyl-L-gamma-glutamyl phosphate(3-) + ADP  (cytosol)
   Genes: 1115512.3.peg.2798

8. putative succinylornthine synthesis (hypothetical reaction) (HYPSUCORNS)
   Ornithine + Succinate => H2O + N2-Succinyl-L-ornithine  (cytosol)

9. Succinylornithine transaminase (SOTA), EC 2.6.1.81
   2-Oxoglutarate + N2-Succinyl-L-ornithine => L-glutamate(1-) + N2-Succinyl-L-glutamate 5-semialdehyde  (cytosol)
   Genes: g.24323.CDS.73

10. Succinylglutamic semialdehyde dehydrogenase (SGSAD), EC 1.2.1.71
   H2O + NAD+ + N2-Succinyl-L-glutamate 5-semialdehyde => 2 H+ + NADH + N2-Succinyl-L-glutamate  (cytosol)
   Genes: g.24323.CDS.316

11. Succinylglutamate desuccinylase (SGDS), EC 3.5.1.96
   H2O + N2-Succinyl-L-glutamate => L-glutamate(1-) + Succinate  (cytosol)
   Genes: g.24323.CDS.245 or g.24323.CDS.245

12. N-succinyl-L-ornithine transcarbamylase (SUCORNTC)
   Carbamoyl phosphate + N2-Succinyl-L-ornithine => phosphate + N-succinyl-L-citrulline  (cytosol)

13. N-succinyl-L-citrulline desuccinylase (spontaneous) (SUCCITRDSs)
   H2O + N-succinyl-L-citrulline => L-citrulline + H+ + Succinate  (cytosol)

14. Adenosylmethionine decarboxylase (ADMDCr)
   S-Adenosyl-L-methionine + H+ <=> S-Adenosylmethioninamine + CO2  (cytosol)
   Genes: g.24323.CDS.2011

15. allophanate hydrolase (ALPHNH), EC 3.5.1.54
   Allophanate + H2O + 3 H+ => 2 CO2 + 2 Ammonium  (cytosol)
   Genes: g.24323.CDS.2636 or (g.24323.CDS.2736 and g.24323.CDS.2628)

16. arginine decarboxylase (ARGDC), EC 4.1.1.19
   L-argininium(1+) + H+ => agmatinium(2+) + CO2  (cytosol)
   Genes: g.24323.CDS.1891

17. agmatinase (AGMT), EC 3.5.3.11
   agmatinium(2+) + H2O => Putrescine + Urea  (cytosol)
   Genes: g.24323.CDS.1961

18. Putrescine Transaminase (PTRCTA), EC 2.6.1.29, 2.6.1.82
   2-Oxoglutarate + Putrescine => 4-Aminobutanal + L-glutamate(1-)  (cytosol)
   Genes: g.24323.CDS.3516

19. Arginine succinyltransferase (AST), EC 2.3.1.109
   L-argininium(1+) + Succinyl-CoA => CoA + H+ + N2-Succinyl-L-arginine  (cytosol)
   Genes: g.24323.CDS.406

20. Succinylarginine dihydrolase (SADH), EC 3.5.3.23
   2 H2O + 2 H+ + N2-Succinyl-L-arginine => CO2 + 2 Ammonium + N2-Succinyl-L-ornithine  (cytosol)
   Genes: g.24323.CDS.135

21. Carbamate kinase (CBMK)
   ATP + CO2 + Ammonium => ADP + Carbamoyl phosphate + 2 H+  (cytosol)
   Genes: g.24323.CDS.1619

22. N-acetylornithine carbamoyltransferase (ACOCT)
   N(2)-acetyl-L-ornithine + Carbamoyl phosphate => N-Acetyl-L-citrulline + phosphate  (cytosol)
   Genes: 1115512.3.peg.3270

23. L-Erythro-4-Hydroxyglutamate:2-Oxoglutarate Aminotransferase (EHGLAT), EC 2.6.1.23
   2-Oxoglutarate + erythro-4-hydroxy-L-glutamate(1-) => 4-hydroxy-2-oxoglutarate(2-) + L-glutamate(1-)  (cytosol)
   Genes: g.24323.CDS.3226 or g.24323.CDS.457 or g.24323.CDS.2308 or g.24323.CDS.2804 or g.24323.CDS.3555

24. 2-dehydro-3-deoxy-phosphogluconate aldolase (DDPGA), EC 4.1.3.16, 4.1.3.42
   4-hydroxy-2-oxoglutarate(2-) <=> glyoxylate + pyruvate  (cytosol)
   Genes: (g.24323.CDS.687 and (g.24323.CDS.3825 or g.24323.CDS.687)) or (g.24323.CDS.3825 or g.24323.CDS.687)

25. gamma-glutamyl-gamma aminobutyric acid dehydrogenase (GGGABADr), EC 1.2.1.-
   gamma-glutamyl-gamma-butyraldehyde + H2O + NADP+ <=> gamma-glutamyl-gamma aminobutyric acid + 2 H+ + NADPH  (cytosol)
   Genes: g.24323.CDS.691 or g.24323.CDS.2265

26. Gamma-glutamyl-gamma aminobutyric acid dehydrogenase, NAD (GGGABARr)
   gamma-glutamyl-gamma-butyraldehyde + H2O + NAD+ <=> gamma-glutamyl-gamma aminobutyric acid + 2 H+ + NADH  (cytosol)
   Genes: g.24323.CDS.691 or g.24323.CDS.2265

27. methylthioadenosine nucleosidase (MTAN), EC 3.2.2.16, 3.2.2.9
   5-Methylthioadenosine + H2O => 5-Methylthio-D-ribose + Adenine  (cytosol)
   Genes: g.24323.CDS.2668 and g.24323.CDS.2668

28. L-ProlineNADP+ 5-oxidoreductase (P5CRyr)
   NADP+ + L-proline <=> 1-Pyrroline-5-carboxylate + 2 H+ + NADPH  (cytosol)
   Genes: 1115512.3.peg.2969

29. L-ProlineNAD+ 5-Oxidoreductase (PRO1x), EC 1.5.1.2, 1.5.99.8
   NAD+ + L-proline => 1-Pyrroline-5-carboxylate + 2 H+ + NADH  (cytosol)
   Genes: g.24323.CDS.2385

30. Proline Dehydrogenase (PROD2), EC 1.5.-.-, 1.5.99.8
   FAD + L-proline => 1-Pyrroline-5-carboxylate + FADH2 + H+  (cytosol)
   Genes: g.24323.CDS.423

31. Proline dehydrogenase (trans-4-Hydroxy-L-proline) (PROD3)
   trans-4-hydroxy-L-proline + FAD <=> L-1-Pyrroline-3-hydroxy-5-carboxylate + FADH2 + H+  (cytosol)
   Genes: g.24323.CDS.423

32. Spermidine acetyltransferase (SPMDAT1), EC 2.3.1.57
   Acetyl-CoA + Spermidine => N(1)-acetylspermidinium(2+) + CoA + H+  (cytosol)
   Genes: g.24323.CDS.2549

33. Spermidine acetyltransferase (N8) (SPMDAT2), EC 2.3.1.57, 2.6.1.29
   Acetyl-CoA + Spermidine => CoA + H+ + N(8)-acetylspermidinium(2+)  (cytosol)
   Genes: g.24323.CDS.2549